One subsystem of The Consensus Genome-Scale Metabolic Model of Yeast (hongzhonglu/digital_cell_course), a genome-scale metabolic model of Saccharomyces cerevisiae S288C: 12 reactions and 3 genes.

1. Methionine aminopeptidase 2 (MAP 2) (MetAP 2) (EC 3.4.11.18) (Peptidase M)
   H2O + Met-Ala <-> L-methionine + L-alanine  (vacuole)
   Genes: MAP2 [YBL091C] or MAP1 [YLR244C]
   Note: added after new annotation (PR #142)

2. Vacuolar aminopeptidase 1 (EC 3.4.11.22) (Aminopeptidase yscI) (Leucine aminopeptidase IV) (LAPIV) (Lysosomal aminopeptidase III) (Polypeptidase) (Vacuolar aminopeptidase I)
   H2O + Ala-Gly <-> L-alanine + L-glycine  (vacuole)
   Genes: APE1 [YKL103C]
   Note: added after new annotation (PR #142)

3. Vacuolar aminopeptidase 1 (EC 3.4.11.22) (Aminopeptidase yscI) (Leucine aminopeptidase IV) (LAPIV) (Lysosomal aminopeptidase III) (Polypeptidase) (Vacuolar aminopeptidase I)
   H2O + Ala-Leu <-> L-leucine + L-alanine  (vacuole)
   Genes: APE1 [YKL103C]
   Note: added after new annotation (PR #142)

4. dipeptidase, EC 3.4.13.18
   H2O + Gly-Met -> L-methionine + L-glycine  (vacuole)
   MetaNetX MNXR123343
   Note: added after the Biolog update (PR #149); rhea:37323;Gly-Met_N Source

5. dipeptidase, EC 3.4.13.18
   H2O + Ala-Asp -> L-aspartate + L-alanine  (vacuole)
   MetaNetX MNXR123344
   Note: added after the Biolog update (PR #149); rhea:37267;Ala-Asp_N Source

6. L-alanyl-gamma-L-glutamate peptidase, EC 3.4.13.18
   H2O + Ala-Glu -> L-glutamate + L-alanine  (vacuole)
   MetaNetX MNXR101011
   Note: added after the Biolog update (PR #149); rhea:29335;Ala-Glu_N Source

7. cytosol nonspecific dipeptidase, EC 3.4.13.18
   H2O + Ala-Gln -> L-glutamine + L-alanine  (vacuole)
   MetaNetX MNXR123345
   Note: added after the Biolog update (PR #149); rhea:37275;Ala-Gln_N Source

8. Cytosol non-specific dipeptidase, EC 3.4.13.18
   H2O + Ala-His -> L-histidine + L-alanine  (vacuole)
   MetaNetX MNXR123347
   Note: added after the Biolog update (PR #149); rhea:37283;Ala-His_N Source

9. Cytosol non-specific dipeptidase, EC 3.4.13.18
   H2O + Ala-Thr -> L-alanine + L-threonine  (vacuole)
   MetaNetX MNXR123349
   Note: added after the Biolog update (PR #149); rhea:37299;Ala-Thr_N Source

10. Cytosol non-specific dipeptidase, EC 3.4.13.18
   H2O + Gly-Asn -> L-asparagine + L-glycine  (vacuole)
   MetaNetX MNXR123350
   Note: added after the Biolog update (PR #149); rhea:37307;Gly-Asn_N Source

11. Cytosol non-specific dipeptidase, EC 3.4.13.18
   H2O + Gly-Gln -> L-glutamine + L-glycine  (vacuole)
   MetaNetX MNXR123351
   Note: added after the Biolog update (PR #149); rhea:37315;Gly-Gln_N Source

12. cytosol nonspecific dipeptidase, EC 3.4.13.18
   H2O + Gly-Glu -> L-glutamate + L-glycine  (vacuole)
   MetaNetX MNXR123352
   Note: added after the Biolog update (PR #149); rhea:36463;Gly-Glu_N Source

Genes: MAP2, MAP1, APE1

Subsystem: Dipeptidases